Cardiolipin Biosynthesis CL(11:0/21:0/i-22:0/i-22:0) (SMP0185604)

Organism: Homo sapiens
Category: Metabolite Pathway / Metabolic

Summary
Cardiolipin (CL) is an important component of the inner mitochondrial membrane where it constitutes about 20% of the total lipid composition. It is essential for the optimal function of numerous enzymes that are involved in mitochondrial energy metabolism (Wikipedia). Cardiolipin biosynthesis occurs mainly in the mitochondria, but there also exists an alternative synthesis route for CDP-diacylglycerol that takes place in the endoplasmic reticulum. This second route may supplement this pathway. All membrane-localized enzymes are coloured dark green in the image. First, dihydroxyacetone phosphate (or glycerone phosphate) from glycolysis is used by the cytosolic enzyme glycerol-3-phosphate dehydrogenase [NAD(+)] to synthesize sn-glycerol 3-phosphate. Second, the mitochondrial outer membrane enzyme glycerol-3-phosphate acyltransferase esterifies an acyl-group to the sn-1 position of sn-glycerol 3-phosphate to form 1-acyl-sn-glycerol 3-phosphate (lysophosphatidic acid or LPA). Third, the enzyme 1-acyl-sn-glycerol-3-phosphate acyltransferase converts LPA into phosphatidic acid (PA or 1,2-diacyl-sn-glycerol 3-phosphate) by esterifying an acyl-group to the sn-2 position of the glycerol backbone. PA is then transferred to the inner mitochondrial membrane to continue cardiolipin synthesis. Fourth, magnesium-dependent phosphatidate cytidylyltransferase catalyzes the conversion of PA into CDP-diacylglycerol. Fifth, CDP-diacylglycerol--glycerol-3-phosphate 3-phosphatidyltransferase synthesizes phosphatidylglycerophosphate (PGP). Sixth, phosphatidylglycerophosphatase and protein-tyrosine phosphatase dephosphorylates PGP to form phosphatidylglycerol (PG). Last, cardiolipin synthase catalyzes the synthesis of cardiolipin by transferring a phosphatidyl group from a second CDP-diacylglycerol to PG. It requires a divalent metal cation cofactor.

Reactions among these elements
1. Dihydroxyacetone phosphate + NADH => Glycerol 3-phosphate + NAD; catalyst: Glycerol-3-phosphate dehydrogenase [NAD(+)], cytoplasmic (GPD1)

Proteins
Glycerol-3-phosphate dehydrogenase [NAD(+)], cytoplasmic (GPD1, P21695); 1-Acyl-sn-glycerol-3-phosphate acyltransferase epsilon (AGPAT5, Q9NUQ2); Phosphatidate cytidylyltransferase 2 (CDS2, O95674); CDP-diacylglycerol--glycerol-3-phosphate 3-phosphatidyltransferase, mitochondrial (PGS1, Q32NB8); Phosphatidylglycerophosphatase and protein-tyrosine phosphatase 1 (PTPMT1, Q8WUK0); Cardiolipin synthase (CRLS1, Q9UJA2); Glycerol-3-phosphate acyltransferase

Genes in the diagram
GPAM

Metabolites
CDP-DG(i-22:0/i-22:0); Coenzyme A; Cytidine monophosphate; Cytidine triphosphate; Dihydroxyacetone phosphate; Glycerol 3-phosphate; Heneicosanoyl-CoA; Hydrogen Ion; NAD; NADH; PG(16:0/16:0); Phosphate; Pyrophosphate; Undecanoyl-CoA; Water

References
PMID 16678169, PMID 21173190, PMID 22409430, PMID 16460752, PMID 24549054, PMID 7772607, PMID 14702039, PMID 17974005